AGORA 1.03 Bilophila wadsworthia 3_1_6: Propanoate metabolism
Organism: Bilophila wadsworthia 3_1_6
4 reactions and 11 genes.

1. 2-Oxobutanoate formate lyase (OBTFL), EC 2.3.1, 2.3.1.54
   2-Oxobutanoate + Coenzyme A => Formate + Propanoyl-CoA  (cytosol)
   Genes: 563192.3.peg.1197 or 563192.3.peg.2952 or 563192.3.peg.3476 or (563192.3.peg.454 and 563192.3.peg.456) or 563192.3.peg.651

2. Phosphate acetyltransferase (PTA2), EC 2.3.1.222, 2.3.1.8
   hydrogenphosphate + Propanoyl-CoA => Coenzyme A + Propanoyl phosphate  (cytosol)
   Genes: 563192.3.peg.1721 or 563192.3.peg.657

3. Propionate kinase (PPAKr), EC 2.7.2.15
   ADP + Propanoyl phosphate <=> ATP + propionate  (cytosol)
   Genes: 563192.3.peg.1720

4. Acetate Coenzyme A Ligase (ADP-Forming) (ACCOAL), EC 6.2.1.13
   ATP + Coenzyme A + propionate => ADP + hydrogenphosphate + Propanoyl-CoA  (cytosol)
   Genes: 563192.3.peg.3567 or 563192.3.peg.529

Genes: 563192.3.peg.3567, 563192.3.peg.529, 563192.3.peg.1197, 563192.3.peg.2952, 563192.3.peg.3476, 563192.3.peg.454, 563192.3.peg.456, 563192.3.peg.651, 563192.3.peg.1720, 563192.3.peg.1721, 563192.3.peg.657